Selenocompound metabolism - Enterobacter hormaechei subsp. hoffmannii ECR091
KEGG pathway eclc00450
Organism: Enterobacter hormaechei subsp. hoffmannii ECR091 (Prokaryotes > Bacteria > Enterobacteria > Enterobacter)
Genes are placed on KEGG's reference pathway by orthology. The organism may not use every step.
Class: Metabolism > Metabolism of other amino acids

[Reactions]
  L-Selenocysteine => L-Alanine + Hydrogen selenide. L-Selenocysteine + Reduced acceptor <=> Hydrogen selenide + L-Alanine + Acceptor (R03599, EC 4.4.1.16). Catalysed by cysteine desulfurase / selenocysteine lyase: ECR091_09070.
  Hydrogen selenide => Selenophosphoric acid. ATP + Hydrogen selenide + H2O <=> AMP + Selenophosphoric acid + Orthophosphate (R03595, EC 2.7.9.3). Catalysed by selenide, water dikinase: ECR091_08600.
  L-Seryl-tRNA(Sec) + Selenophosphoric acid => L-Selenocysteinyl-tRNA(Sec). L-Seryl-tRNA(Sec) + Selenophosphoric acid <=> L-Selenocysteinyl-tRNA(Sec) + Orthophosphate (R08219, EC 2.9.1.1). Catalysed by L-seryl-tRNA(Ser) seleniumtransferase: ECR091_02580, ECR091_21195.
  Selenate => Adenylyl selenate. ATP + Selenate <=> Diphosphate + Adenylyl selenate (R04929, EC 2.7.7.4). Catalysed by sulfate adenylyltransferase subunit 1: cysN (ECR091_16970); sulfate adenylyltransferase subunit 2: ECR091_16975.
  Se-Methyl-L-selenocysteine => Methaneselenol. Se-Methyl-L-selenocysteine + H2O <=> Pyruvate + Ammonia + Methaneselenol (R09366, EC 4.4.1.1). Catalysed by cystathionine gamma-lyase: ECR091_09095.
  L-Selenocysteine => L-Selenocystathionine. O-Phosphorylhomoserine + L-Selenocysteine <=> L-Selenocystathionine + Orthophosphate (R04944, EC 2.5.1.48). Catalysed by cystathionine gamma-synthase: ECR091_21445.
  L-Selenocystathionine => Selenohomocysteine. L-Selenocystathionine + H2O <=> Selenohomocysteine + Ammonia + Pyruvate (R04941, EC 4.4.1.13). Catalysed by cysteine-S-conjugate beta-lyase: ECR091_18255; cysteine-S-conjugate beta-lyase: ECR091_09500, ECR091_19145.
  Selenohomocysteine => L-Selenomethionine. Selenohomocysteine + 5-Methyltetrahydropteroyltri-L-glutamate <=> L-Selenomethionine + Tetrahydropteroyltri-L-glutamate (R09365, EC 2.1.1.13, 2.1.1.14). Catalysed by 5-methyltetrahydrofolate--homocysteine methyltransferase: metH (ECR091_01555); 5-methyltetrahydropteroyltriglutamate--homocysteine methyltransferase: ECR091_01175, ECR091_10180.
  L-Selenomethionine => Methaneselenol. L-Selenomethionine + H2O <=> Methaneselenol + Ammonia + 2-Oxobutanoate (R04770, EC 4.4.1.1). Catalysed by cystathionine gamma-lyase: ECR091_09095.
  L-Selenomethionine => Selenomethionyl-tRNA(Met). ATP + L-Selenomethionine + tRNA(Met) <=> AMP + Diphosphate + Selenomethionyl-tRNA(Met) (R04773, EC 6.1.1.10). Catalysed by methionyl-tRNA synthetase: metG (ECR091_14415).
  L-Selenocysteine => L-Selenocystathionine. O-Succinyl-L-homoserine + L-Selenocysteine <=> L-Selenocystathionine + Succinate (R04946, EC 2.5.1.48). Catalysed by cystathionine gamma-synthase: ECR091_21445.
  Selenite => Hydrogen selenide. Hydrogen selenide + 3 NADP+ + 3 H2O <=> Selenite + 3 NADPH + 5 H+ (R03596, EC 1.8.1.9). Catalysed by thioredoxin reductase (NADPH): ECR091_07375.
  Methylselenic acid => Methaneselenol. 2 NADPH + 2 H+ + Methylselenic acid <=> 2 NADP+ + 2 H2O + Methaneselenol (R09372, EC 1.8.1.9). Catalysed by thioredoxin reductase (NADPH): ECR091_07375.
